# Microbial metabolism in diverse environments - Diachasma alloeum
KEGG pathway dam01120
Organism: Diachasma alloeum (Eukaryotes > Animals > Insects > Hymenoptera)
Derived from the reference map by orthology, which does not show that the pathway is active here.
Class: Pathway map

Pentose phosphate pathway (Pentose phosphate cycle) (module M00004, complete in this genome)
1. beta-D-Glucose 6-phosphate <=> D-Glucono-1,5-lactone 6-phosphate. beta-D-Glucose 6-phosphate + NADP+ <=> D-Glucono-1,5-lactone 6-phosphate + NADPH + H+ (R02736, EC 1.1.1.363, 1.1.1.49). Catalysed by glucose-6-phosphate 1-dehydrogenase: Zw (107038230). Alternatively: beta-D-Glucose 6-phosphate + NAD+ <=> D-Glucono-1,5-lactone 6-phosphate + NADH + H+ (R10907, EC 1.1.1.363). Catalysed by glucose-6-phosphate 1-dehydrogenase: Zw.
2. D-Glucono-1,5-lactone 6-phosphate <=> 6-Phospho-D-gluconate. D-Glucono-1,5-lactone 6-phosphate + H2O <=> 6-Phospho-D-gluconate (R02035, EC 3.1.1.31). Catalysed by 6-phosphogluconolactonase: Pgls (107039337).
3. 6-Phospho-D-gluconate <=> D-Ribulose 5-phosphate. 6-Phospho-D-gluconate + NADP+ <=> D-Ribulose 5-phosphate + CO2 + NADPH + H+ (R01528, EC 1.1.1.44). Catalysed by 6-phosphogluconate dehydrogenase: Pgd (107039946). Alternatively: 6-Phospho-D-gluconate + NAD+ <=> D-Ribulose 5-phosphate + CO2 + NADH + H+ (R10221, EC 1.1.1.343). Catalysed by 6-phosphogluconate dehydrogenase: Pgd.
4. D-Ribulose 5-phosphate <=> D-Xylulose 5-phosphate (R01529, EC 5.1.3.1). Catalysed by ribulose-phosphate 3-epimerase: Rpe (107041033).
5. From the product of step 3: D-Ribulose 5-phosphate <=> D-Ribose 5-phosphate. D-Ribose 5-phosphate <=> D-Ribulose 5-phosphate (R01056, EC 5.3.1.6). Catalysed by ribose 5-phosphate isomerase A: Rpi (107038757).
6. D-Ribose 5-phosphate + D-Xylulose 5-phosphate <=> Sedoheptulose 7-phosphate + D-Glyceraldehyde 3-phosphate. Sedoheptulose 7-phosphate + D-Glyceraldehyde 3-phosphate <=> D-Ribose 5-phosphate + D-Xylulose 5-phosphate (R01641, EC 2.2.1.1). Catalysed by transketolase: 107037271.
7. Sedoheptulose 7-phosphate + D-Glyceraldehyde 3-phosphate <=> D-Erythrose 4-phosphate + D-Fructose 6-phosphate (R08575, EC 2.2.1.2). Catalysed by transaldolase: Taldo (107039428).
8. D-Erythrose 4-phosphate + D-Xylulose 5-phosphate <=> D-Fructose 6-phosphate + D-Glyceraldehyde 3-phosphate. D-Fructose 6-phosphate + D-Glyceraldehyde 3-phosphate <=> D-Erythrose 4-phosphate + D-Xylulose 5-phosphate (R01067, EC 2.2.1.1). Catalysed by transketolase: 107037271.
9. D-Fructose 6-phosphate <=> alpha-D-Glucose 6-phosphate. alpha-D-Glucose 6-phosphate <=> D-Fructose 6-phosphate (R13199, EC 5.3.1.9). Catalysed by glucose-6-phosphate isomerase: Pgi (107041881).
10. alpha-D-Glucose 6-phosphate <=> beta-D-Glucose 6-phosphate (R02739, EC 5.1.3.15, 5.3.1.9). Catalysed by glucose-6-phosphate 1-epimerase: 107037138; glucose-6-phosphate isomerase: Pgi.

Reductive pentose phosphate cycle (Calvin cycle) (module M00165, partly present)
1. CO2 + D-Ribulose 1,5-bisphosphate <=> 3-Phospho-D-glycerate. Reaction R00024. No gene is listed for this step.
2. 3-Phospho-D-glycerate <=> 3-Phospho-D-glyceroyl phosphate. ATP + 3-Phospho-D-glycerate <=> ADP + 3-Phospho-D-glyceroyl phosphate (R01512, EC 2.7.2.3). Catalysed by phosphoglycerate kinase: Pgk (107039874).
3. 3-Phospho-D-glyceroyl phosphate <=> D-Glyceraldehyde 3-phosphate. D-Glyceraldehyde 3-phosphate + Orthophosphate + NAD+ <=> 3-Phospho-D-glyceroyl phosphate + NADH + H+ (R01061, EC 1.2.1.12). Catalysed by glyceraldehyde 3-phosphate dehydrogenase (phosphorylating): 107037567, 107037604.
4. D-Glyceraldehyde 3-phosphate <=> Glycerone phosphate (R01015, EC 5.3.1.1). Catalysed by triosephosphate isomerase (TIM): Tpi (107041011).
5. D-Glyceraldehyde 3-phosphate + Glycerone phosphate <=> D-Fructose 1,6-bisphosphate. D-Fructose 1,6-bisphosphate <=> Glycerone phosphate + D-Glyceraldehyde 3-phosphate (R01068, EC 4.1.2.13). Catalysed by fructose-bisphosphate aldolase, class I: Ald1 (107042657).
6. D-Fructose 1,6-bisphosphate <=> D-Fructose 6-phosphate. D-Fructose 1,6-bisphosphate + H2O <=> D-Fructose 6-phosphate + Orthophosphate (R00762, EC 3.1.3.11). Catalysed by fructose-1,6-bisphosphatase I: fbp (107044263).
7. D-Fructose 6-phosphate + D-Glyceraldehyde 3-phosphate <=> D-Erythrose 4-phosphate + D-Xylulose 5-phosphate. Reaction R01067 (107037271), as in step 8 of module M00004.
8. D-Erythrose 4-phosphate + Glycerone phosphate <=> Sedoheptulose 1,7-bisphosphate. Sedoheptulose 1,7-bisphosphate <=> Glycerone phosphate + D-Erythrose 4-phosphate (R01829, EC 4.1.2.13). Catalysed by fructose-bisphosphate aldolase, class I: Ald1.
9. From the product of step 7: D-Erythrose 4-phosphate + D-Fructose 6-phosphate <=> Sedoheptulose 7-phosphate + D-Glyceraldehyde 3-phosphate. Reaction R08575 (Taldo), as in step 7 of module M00004.
10. From the product of step 8: Sedoheptulose 1,7-bisphosphate <=> Sedoheptulose 7-phosphate. Reaction R01845. No gene is listed for this step.
11. Sedoheptulose 7-phosphate + D-Glyceraldehyde 3-phosphate <=> D-Ribose 5-phosphate + D-Xylulose 5-phosphate. Reaction R01641 (107037271), as in step 6 of module M00004.
12. D-Ribose 5-phosphate <=> D-Ribulose 5-phosphate. Reaction R01056 (Rpi), as in step 5 of module M00004.
13. From the product of step 11: D-Xylulose 5-phosphate <=> D-Ribulose 5-phosphate. Reaction R01529 (Rpe), as in step 4 of module M00004.
14. D-Ribulose 5-phosphate <=> D-Ribulose 1,5-bisphosphate. Reaction R01523. No gene is listed for this step.

Further reactions
* Acetyl-CoA <=> Malonyl-CoA. ATP + Acetyl-CoA + HCO3- <=> ADP + Orthophosphate + Malonyl-CoA (R00742, EC 6.4.1.2). Catalysed by acetyl-CoA carboxylase / biotin carboxylase 1: ACC (107041161).
* 3-Hydroxypropionyl-CoA <=> Propenoyl-CoA. 3-Hydroxypropionyl-CoA <=> Propenoyl-CoA + H2O (R03045, EC 4.2.1.17). Catalysed by enoyl-CoA hydratase / long-chain 3-hydroxyacyl-CoA dehydrogenase: Mtpalpha (107036133).
* Succinate <=> Fumarate. Quinone + Succinate <=> Hydroquinone + Fumarate (R02164, EC 1.3.5.1). Catalysed by succinate dehydrogenase (ubiquinone) flavoprotein subunit: Sdha.2 (107035545), SdhA (107035562); succinate dehydrogenase (ubiquinone) iron-sulfur subunit: Sdhb.2 (107037382), SdhB (107037391); succinate dehydrogenase (ubiquinone) cytochrome b560 subunit: Sdhc (107040308); succinate dehydrogenase (ubiquinone) membrane anchor subunit: SdhD (107048032).
* Fumarate <=> (S)-Malate. (S)-Malate <=> Fumarate + H2O (R01082, EC 4.2.1.2). Catalysed by fumarate hydratase, class II: 107047872.
* Crotonoyl-CoA <=> (S)-3-Hydroxybutanoyl-CoA. (S)-3-Hydroxybutanoyl-CoA <=> Crotonoyl-CoA + H2O (R03026, EC 4.2.1.17). Catalysed by enoyl-CoA hydratase / long-chain 3-hydroxyacyl-CoA dehydrogenase: Mtpalpha.
* Acetoacetyl-CoA <=> Acetyl-CoA. 2 Acetyl-CoA <=> CoA + Acetoacetyl-CoA (R00238, EC 2.3.1.9). Catalysed by acetyl-CoA C-acetyltransferase: Acat1 (107037836), Acat2 (107043774).
* Pyruvate <=> Oxaloacetate. ATP + Pyruvate + HCO3- <=> ADP + Orthophosphate + Oxaloacetate (R00344, EC 6.4.1.1). Catalysed by pyruvate carboxylase: PCB (107037943).
* Oxaloacetate <=> (S)-Malate. (S)-Malate + NAD+ <=> Oxaloacetate + NADH + H+ (R00342, EC 1.1.1.37). Catalysed by malate dehydrogenase: Mdh1 (107037769); malate dehydrogenase: Mdh2 (107039844), 107040010, 107043395.
* 2-Oxoglutarate <=> Isocitrate. Isocitrate + NADP+ <=> 2-Oxoglutarate + CO2 + NADPH + H+ (R00267, EC 1.1.1.42). Catalysed by isocitrate dehydrogenase: Idh (107040734).
* Isocitrate <=> cis-Aconitate. Isocitrate <=> cis-Aconitate + H2O (R01900, EC 4.2.1.3). Catalysed by aconitate hydratase: mAcon1 (107041405), 107042359.
* cis-Aconitate <=> Citrate. Citrate <=> cis-Aconitate + H2O (R01325, EC 4.2.1.3). Catalysed by aconitate hydratase: mAcon1, 107042359.
* Citrate <=> Acetyl-CoA. ATP + Citrate + CoA <=> ADP + Orthophosphate + Acetyl-CoA + Oxaloacetate (R00352, EC 2.3.3.8). Catalysed by ATP citrate (pro-S)-lyase: ATPCL (107037520).
* Oxaloacetate + Acetyl-CoA <=> Citrate. Citrate + CoA <=> Acetyl-CoA + H2O + Oxaloacetate (R00351, EC 2.3.3.1). Catalysed by citrate synthase: kdn (107039886), 107047778.
* Isocitrate <=> Oxalosuccinate. Isocitrate + NADP+ <=> Oxalosuccinate + NADPH + H+ (R01899, EC 1.1.1.42). Catalysed by isocitrate dehydrogenase: Idh.
* Oxalosuccinate <=> 2-Oxoglutarate. Oxalosuccinate <=> 2-Oxoglutarate + CO2 (R00268, EC 1.1.1.42). Catalysed by isocitrate dehydrogenase: Idh.
* 2-Oxoglutarate <=> L-Glutamate. L-Glutamate + NADP+ + H2O <=> 2-Oxoglutarate + Ammonia + NADPH + H+ (R00248, EC 1.4.1.3). Catalysed by glutamate dehydrogenase (NAD(P)+): Gdh (107048637).
* Glutaryl-CoA <=> Crotonoyl-CoA. Glutaryl-CoA + Electron-transferring flavoprotein <=> Crotonoyl-CoA + Reduced electron-transferring flavoprotein + CO2 (R02488, EC 1.3.8.6). Catalysed by glutaryl-CoA dehydrogenase: 107047880.
* L-2-Aminoadipate <=> 2-Oxoadipate. L-2-Aminoadipate + 2-Oxoglutarate <=> 2-Oxoadipate + L-Glutamate (R01939, EC 2.6.1.39). Catalysed by kynurenine/2-aminoadipate aminotransferase: 107038241, 107048235.
* Glycine <=> L-Serine. 5,10-Methylenetetrahydrofolate + Glycine + H2O <=> Tetrahydrofolate + L-Serine (R00945, EC 2.1.2.1). Catalysed by glycine hydroxymethyltransferase: Shmt (107045157).
* L-Serine <=> Hydroxypyruvate. L-Serine + Glyoxylate <=> Hydroxypyruvate + Glycine (R00588, EC 2.6.1.45). Catalysed by alanine-glyoxylate transaminase / serine-glyoxylate transaminase / serine-pyruvate transaminase: Agxt (107036631).
* Hydroxypyruvate <=> D-Glycerate. D-Glycerate + NAD+ <=> Hydroxypyruvate + NADH + H+ (R01388, EC 1.1.1.81). Catalysed by glyoxylate/hydroxypyruvate reductase: 107040952.
* D-Glycerate <=> 2-Phospho-D-glycerate. D-Glycerate + ATP <=> 2-Phospho-D-glycerate + ADP (R08572, EC 2.7.1.165). Catalysed by glycerate 2-kinase: 107035508.
* 2-Phospho-D-glycerate <=> Phosphoenolpyruvate. 2-Phospho-D-glycerate <=> Phosphoenolpyruvate + H2O (R00658, EC 4.2.1.11). Catalysed by enolase 1/2/3: Eno (107041446), 107047276.
* 5-Carboxy-2-pentenoyl-CoA <=> (3S)-3-Hydroxyadipyl-CoA. 5-Carboxy-2-pentenoyl-CoA + H2O <=> (3S)-3-Hydroxyadipyl-CoA (R06942, EC 4.2.1.17). Catalysed by enoyl-CoA hydratase / long-chain 3-hydroxyacyl-CoA dehydrogenase: Mtpalpha.
* Oxaloacetate <=> L-Aspartate. L-Aspartate + 2-Oxoglutarate <=> Oxaloacetate + L-Glutamate (R00355, EC 2.6.1.1). Catalysed by aspartate aminotransferase, cytoplasmic: Got1 (107048813); aspartate aminotransferase, mitochondrial: Got2 (107039195).
* Pyruvate <=> L-Alanine. L-Alanine + 2-Oxoglutarate <=> Pyruvate + L-Glutamate (R00258, EC 2.6.1.2). Catalysed by alanine transaminase: 107041409.
* Acetate <=> Acetyl-CoA. ATP + Acetate + CoA <=> AMP + Diphosphate + Acetyl-CoA (R00235, EC 6.2.1.1). Catalysed by acetyl-CoA synthetase: AcCoAS (107047246).
* Formate + Tetrahydrofolate <=> 10-Formyltetrahydrofolate. Tetrahydrofolate + Formate + ATP <=> ADP + Orthophosphate + 10-Formyltetrahydrofolate (R00943, EC 6.3.4.3). Catalysed by methylenetetrahydrofolate dehydrogenase (NADP+) / methenyltetrahydrofolate cyclohydrolase / formyltetrahydrofolate synthetase: pug (107037338).
* 10-Formyltetrahydrofolate <=> 5,10-Methenyltetrahydrofolate. 5,10-Methenyltetrahydrofolate + H2O <=> 10-Formyltetrahydrofolate + H+ (R01655, EC 3.5.4.9). Catalysed by methylenetetrahydrofolate dehydrogenase (NADP+) / methenyltetrahydrofolate cyclohydrolase / formyltetrahydrofolate synthetase: pug.
* 5,10-Methenyltetrahydrofolate <=> 5,10-Methylenetetrahydrofolate. 5,10-Methylenetetrahydrofolate + NADP+ <=> 5,10-Methenyltetrahydrofolate + NADPH (R01220, EC 1.5.1.5). Catalysed by methylenetetrahydrofolate dehydrogenase (NADP+) / methenyltetrahydrofolate cyclohydrolase / formyltetrahydrofolate synthetase: pug.
* 5,10-Methylenetetrahydrofolate <=> 5-Methyltetrahydrofolate. 5-Methyltetrahydrofolate + NAD+ <=> 5,10-Methylenetetrahydrofolate + NADH + H+ (R07168, EC 1.5.1.54). Catalysed by methylenetetrahydrofolate reductase (NADH): 107039814.
* (2R)-3-Sulfolactate <=> 3-Sulfopyruvate. (2R)-3-Sulfolactate + NAD+ <=> 3-Sulfopyruvate + NADH + H+ (R07136, EC 1.1.1.37). Catalysed by malate dehydrogenase: Mdh1; malate dehydrogenase: Mdh2, 107040010, 107043395.
* 3-Oxopropanoate <=> Acetyl-CoA. 3-Oxopropanoate + CoA + NAD+ <=> Acetyl-CoA + CO2 + NADH + H+ (R00705, EC 1.2.1.18, 1.2.1.27). Catalysed by malonate-semialdehyde dehydrogenase (acetylating) / methylmalonate-semialdehyde dehydrogenase: 107044242.
* 3-Oxopropanoate <=> Acetyl-CoA. 3-Oxopropanoate + CoA + NADP+ <=> Acetyl-CoA + CO2 + NADPH + H+ (R00706, EC 1.2.1.18). Catalysed by malonate-semialdehyde dehydrogenase (acetylating) / methylmalonate-semialdehyde dehydrogenase: 107044242.
* D-Fructose 6-phosphate <=> D-Fructose 1,6-bisphosphate. ATP + D-Fructose 6-phosphate <=> ADP + D-Fructose 1,6-bisphosphate (R00756, EC 2.7.1.11). Catalysed by 6-phosphofructokinase 1: Pfk (107042204).
* (S)-Malate <=> Pyruvate + CO2. (S)-Malate + NADP+ <=> Pyruvate + CO2 + NADPH + H+ (R00216, EC 1.1.1.40). Catalysed by malate dehydrogenase (oxaloacetate-decarboxylating)(NADP+): Men (107036524), 107048161.
* Sulfate <=> Adenylyl sulfate. ATP + Sulfate <=> Diphosphate + Adenylyl sulfate (R00529, EC 2.7.7.4). Catalysed by 3'-phosphoadenosine 5'-phosphosulfate synthase: Papss (107048156).
* Adenylyl sulfate <=> 3'-Phosphoadenylyl sulfate. ATP + Adenylyl sulfate <=> ADP + 3'-Phosphoadenylyl sulfate (R00509, EC 2.7.1.25). Catalysed by 3'-phosphoadenosine 5'-phosphosulfate synthase: Papss.
* Acetaldehyde <=> Acetate. Acetaldehyde + NAD+ + H2O <=> Acetate + NADH + H+ (R00710, EC 1.2.1.3). Catalysed by aldehyde dehydrogenase (NAD+): 107036768, 107036769, Aldh (107037815); aldehyde dehydrogenase family 7 member A1: Aldh7A1 (107037433).
* Acetaldehyde <=> Acetate. Acetaldehyde + NADP+ + H2O <=> Acetate + NADPH + H+ (R00711, EC 1.2.1.5). Catalysed by aldehyde dehydrogenase (NAD(P)+): Aldh-III (107041818).
* Glycolate <=> Glyoxylate. Glycolate + NADP+ <=> Glyoxylate + NADPH + H+ (R00465, EC 1.1.1.79). Catalysed by glyoxylate/hydroxypyruvate reductase: 107040952.
* Glycolate <=> Glyoxylate. Glycolate + Oxygen <=> Glyoxylate + Hydrogen peroxide (R00475, EC 1.1.3.15). Catalysed by (S)-2-hydroxy-acid oxidase: Hao (107038907).
* 3-Hydroxypropanoate <=> 3-Oxopropanoate. 3-Hydroxypropanoate + NAD+ <=> 3-Oxopropanoate + NADH + H+ (R01608, EC 1.1.1.59). Catalysed by 3-hydroxyisobutyrate/3-hydroxypropionate dehydrogenase: 107036324.
* Succinate <=> Succinyl-CoA. ITP + Succinate + CoA <=> IDP + Orthophosphate + Succinyl-CoA (R00727, EC 6.2.1.4). Catalysed by succinyl-CoA synthetase alpha subunit: Scsalpha1 (107036899); succinyl-CoA synthetase beta subunit: ScsbetaG (107039576).
* Fumarate + Acetoacetate <=> 4-Fumarylacetoacetate. Acetoacetate + Fumarate <=> 4-Fumarylacetoacetate + H2O (R01364, EC 3.7.1.2). Catalysed by fumarylacetoacetase: Faa (107040074).
* Pyruvate <=> Phosphoenolpyruvate. ATP + Pyruvate <=> ADP + Phosphoenolpyruvate (R00200, EC 2.7.1.40). Catalysed by pyruvate kinase: 107041899, 107045790.
* Pyruvate <=> Acetyl-CoA. Pyruvate + CoA + NAD+ <=> Acetyl-CoA + CO2 + NADH + H+ (R00209, EC 1.2.1.104). Catalysed by pyruvate dehydrogenase E1 component subunit alpha: 107043212, 107044662; pyruvate dehydrogenase E1 component subunit beta: Pdhb (107038002); dihydrolipoyl dehydrogenase: 107035693; pyruvate dehydrogenase E2 component (dihydrolipoyllysine-residue acetyltransferase): 107038328, muc (107042801).
* Succinate semialdehyde <=> Succinate. Succinate semialdehyde + NAD+ + H2O <=> Succinate + NADH + H+ (R00713, EC 1.2.1.24). Catalysed by succinate-semialdehyde dehydrogenase: Ssadh (107041845).
* Oxaloacetate <=> Phosphoenolpyruvate. GTP + Oxaloacetate <=> GDP + Phosphoenolpyruvate + CO2 (R00431, EC 4.1.1.32). Catalysed by phosphoenolpyruvate carboxykinase (GTP): 107047487.
* Oxaloacetate <=> Phosphoenolpyruvate. ITP + Oxaloacetate <=> IDP + Phosphoenolpyruvate + CO2 (R00726, EC 4.1.1.32). Catalysed by phosphoenolpyruvate carboxykinase (GTP): 107047487.
* L-Glutamate <=> L-Glutamine. 2 L-Glutamate + NAD+ <=> L-Glutamine + 2-Oxoglutarate + NADH + H+ (R00093, EC 1.4.1.14). Catalysed by glutamate synthase (NADH): 107043748.
* L-Glutamate <=> 2-Oxoglutarate. L-Glutamate + NAD+ + H2O <=> 2-Oxoglutarate + Ammonia + NADH + H+ (R00243, EC 1.4.1.3). Catalysed by glutamate dehydrogenase (NAD(P)+): Gdh.
* 2-Oxoglutarate <=> Succinyl-CoA. 2-Oxoglutarate + CoA + NAD+ <=> Succinyl-CoA + CO2 + NADH + H+ (R08549, EC 1.2.1.105). Catalysed by 2-oxoglutarate dehydrogenase E1 component: Nc73EF (107046179); dihydrolipoyl dehydrogenase: 107035693; 2-oxoglutarate dehydrogenase E2 component (dihydrolipoamide succinyltransferase): 107043232.
* L-Glutamate <=> 4-Aminobutanoate. L-Glutamate <=> 4-Aminobutanoate + CO2 (R00261, EC 4.1.1.15). Catalysed by glutamate decarboxylase: Gad1 (107039986).
* 4-Aminobutanoate <=> Succinate semialdehyde. 4-Aminobutanoate + 2-Oxoglutarate <=> Succinate semialdehyde + L-Glutamate (R01648, EC 2.6.1.19). Catalysed by 4-aminobutyrate aminotransferase / (S)-3-amino-2-methylpropionate transaminase: 107040949.
* L-Glutamate <=> L-Glutamyl-tRNA(Glu). tRNA(Glu) + L-Glutamate + ATP <=> L-Glutamyl-tRNA(Glu) + Diphosphate + AMP (R05578, EC 6.1.1.17). Catalysed by glutamyl-tRNA synthetase: GluRS-m (107041991); bifunctional glutamyl/prolyl-tRNA synthetase: GluProRS (107039163).
* 5-Aminolevulinate <=> Porphobilinogen. 2 5-Aminolevulinate <=> Porphobilinogen + 2 H2O (R00036, EC 4.2.1.24). Catalysed by porphobilinogen synthase: Pbgs (107038094).
* Porphobilinogen <=> Hydroxymethylbilane. 4 Porphobilinogen + H2O <=> Hydroxymethylbilane + 4 Ammonia (R00084, EC 2.5.1.61). Catalysed by hydroxymethylbilane synthase: l(3)02640 (107044209).
* Hydroxymethylbilane <=> Uroporphyrinogen III. Hydroxymethylbilane <=> Uroporphyrinogen III + H2O (R03165, EC 4.2.1.75). Catalysed by uroporphyrinogen-III synthase: Uros1 (107037880).
* Isocitrate <=> 2-Oxoglutarate. Isocitrate + NAD+ <=> 2-Oxoglutarate + CO2 + NADH + H+ (R00709, EC 1.1.1.41). Catalysed by isocitrate dehydrogenase (NAD+): Idh3g (107039937), Idh3b (107041202), Idh3a (107041769).
* 3-Phospho-D-glycerate <=> 3-Phosphonooxypyruvate. 3-Phospho-D-glycerate + NAD+ <=> 3-Phosphonooxypyruvate + NADH + H+ (R01513, EC 1.1.1.95). Catalysed by D-3-phosphoglycerate dehydrogenase / 2-oxoglutarate reductase: 107041026, 107041054.
* D-Ribose 5-phosphate <=> 5-Phospho-alpha-D-ribose 1-diphosphate. ATP + D-Ribose 5-phosphate <=> AMP + 5-Phospho-alpha-D-ribose 1-diphosphate (R01049, EC 2.7.6.1). Catalysed by ribose-phosphate pyrophosphokinase: Prps (107044356).
* L-2-Aminoadipate 6-semialdehyde <=> L-2-Aminoadipate. L-2-Aminoadipate 6-semialdehyde + NAD+ + H2O <=> L-2-Aminoadipate + NADH + H+ (R03102, EC 1.2.1.31). Catalysed by aldehyde dehydrogenase family 7 member A1: Aldh7A1.
* L-2-Aminoadipate 6-semialdehyde <=> L-2-Aminoadipate. L-2-Aminoadipate 6-semialdehyde + NADP+ + H2O <=> L-2-Aminoadipate + NADPH + H+ (R03103, EC 1.2.1.31). Catalysed by aldehyde dehydrogenase family 7 member A1: Aldh7A1.
* L-Serine <=> 5,10-Methylenetetrahydromethanopterin. L-Serine + 5,6,7,8-Tetrahydromethanopterin <=> 5,10-Methylenetetrahydromethanopterin + Glycine + H2O (R09099, EC 2.1.2.1). Catalysed by glycine hydroxymethyltransferase: Shmt.
* 2-Phospho-D-glycerate <=> 3-Phospho-D-glycerate (R01518, EC 5.4.2.11). Catalysed by 2,3-bisphosphoglycerate-dependent phosphoglycerate mutase: Pglym78 (107037160).
* alpha-D-Glucose 6-phosphate <=> beta-D-Fructose 6-phosphate (R02740, EC 5.3.1.9). Catalysed by glucose-6-phosphate isomerase: Pgi.
* Homogentisate <=> 4-Maleylacetoacetate. Homogentisate + Oxygen <=> 4-Maleylacetoacetate (R02519, EC 1.13.11.5). Catalysed by homogentisate 1,2-dioxygenase: hgo (107035582).
* 4-Maleylacetoacetate <=> 4-Fumarylacetoacetate (R03181, EC 5.2.1.2). Catalysed by maleylacetoacetate isomerase: 107043248.
* S-(Hydroxymethyl)glutathione <=> S-Formylglutathione. S-(Hydroxymethyl)glutathione + NAD+ <=> S-Formylglutathione + NADH + H+ (R06983, EC 1.1.1.284). Catalysed by S-(hydroxymethyl)glutathione dehydrogenase / alcohol dehydrogenase: Fdh (107042709).
* S-Formylglutathione <=> Formate. S-Formylglutathione + H2O <=> Formate + Glutathione (R00527, EC 3.1.2.12). Catalysed by S-formylglutathione hydrolase: 107038932.
* Xanthine <=> Urate. Xanthine + NAD+ + H2O <=> Urate + NADH + H+ (R02103, EC 1.17.1.4). Catalysed by xanthine dehydrogenase/oxidase: 107036813, 107036814, 107041335, 107045032, 107045033.
* Urate <=> 5-Hydroxyisourate. Urate + Oxygen + H2O <=> 5-Hydroxyisourate + Hydrogen peroxide (R02106, EC 1.7.3.3). Catalysed by urate oxidase: 107040184.
* 5-Hydroxyisourate <=> 5-Hydroxy-2-oxo-4-ureido-2,5-dihydro-1H-imidazole-5-carboxylate. 5-Hydroxyisourate + H2O <=> 5-Hydroxy-2-oxo-4-ureido-2,5-dihydro-1H-imidazole-5-carboxylate (R06601, EC 3.5.2.17). Catalysed by 5-hydroxyisourate hydrolase: 107047170.
* (S)-Allantoin <=> Allantoate. (S)-Allantoin + H2O <=> Allantoate (R02425, EC 3.5.2.5). Catalysed by allantoinase: 107040855.
* Allantoate <=> (S)-Ureidoglycolate + Urea. Allantoate + H2O <=> (S)-Ureidoglycolate + Urea (R02422, EC 3.5.3.4). Catalysed by allantoicase: 107045510.
* Ammonia <=> L-Glutamine. ATP + L-Glutamate + Ammonia <=> ADP + Orthophosphate + L-Glutamine (R00253, EC 6.3.1.2). Catalysed by glutamine synthetase: Gs2 (107042864).
* 1,3,7-Trimethyluric acid <=> 3,6,8-Trimethylallantoin. 1,3,7-Trimethyluric acid + Oxygen + 2 H2O <=> 3,6,8-Trimethylallantoin + CO2 + Hydrogen peroxide (R07981, EC 1.7.3.3). Catalysed by urate oxidase: 107040184.
* 3'-Phosphoadenylyl sulfate <=> Adenylyl sulfate. 3'-Phosphoadenylyl sulfate + H2O <=> Adenylyl sulfate + Orthophosphate (R00508, EC 3.1.3.7). Catalysed by 3'(2'), 5'-bisphosphate nucleotidase: 107043636; Golgi-resident PAP phosphatase: 107036399.
* Sulfite <=> Sulfate. Sulfite + Oxygen + H2O <=> Sulfate + Hydrogen peroxide (R00533, EC 1.8.3.1). Catalysed by sulfite oxidase: shop (107048754).
* Hydrogen sulfide <=> S-Sulfanylglutathione. Hydrogen sulfide + Glutathione + Quinone <=> S-Sulfanylglutathione + Hydroquinone (R11929, EC 1.8.5.8). Catalysed by eukaryotic sulfide quinone oxidoreductase: Sqor (107040890).
* S-Sulfanylglutathione <=> Sulfite. S-Sulfanylglutathione + Oxygen + H2O <=> Glutathione + Sulfite (R08678, EC 1.13.11.18). Catalysed by sulfur dioxygenase: sprt (107036662), 107048692.
* Methanethiol <=> Hydrogen sulfide. Methanethiol + Oxygen + H2O <=> Hydrogen sulfide + Formaldehyde + Hydrogen peroxide (R01851, EC 1.8.3.4). Catalysed by methanethiol oxidase: 107037715.
* D-Glucose 1-phosphate <=> UDP-glucose. UTP + D-Glucose 1-phosphate <=> Diphosphate + UDP-glucose (R00289, EC 2.7.7.9). Catalysed by UTP--glucose-1-phosphate uridylyltransferase: UGP (107042465).
* UDP-glucose <=> UDP-glucuronate. UDP-glucose + H2O + 2 NAD+ <=> UDP-glucuronate + 2 NADH + 2 H+ (R00286, EC 1.1.1.22). Catalysed by UDPglucose 6-dehydrogenase: sgl (107048068).
* O-Phospho-L-serine <=> L-Serine. O-Phospho-L-serine + H2O <=> L-Serine + Orthophosphate (R00582, EC 3.1.3.3). Catalysed by phosphoserine phosphatase: aay (107036571).
* Ethanol <=> Acetaldehyde. Ethanol + NADP+ <=> Acetaldehyde + NADPH + H+ (R00746, EC 1.1.1.2). Catalysed by alcohol dehydrogenase (NADP+): 107036035, 107042989, 107044346.
* Ethanol <=> Acetaldehyde. Ethanol + NAD+ <=> Acetaldehyde + NADH + H+ (R00754, EC 1.1.1.1). Catalysed by S-(hydroxymethyl)glutathione dehydrogenase / alcohol dehydrogenase: Fdh.
* D-Fructose <=> D-Fructose 1-phosphate. ATP + D-Fructose <=> ADP + D-Fructose 1-phosphate (R00866, EC 2.7.1.3). Catalysed by ketohexokinase: 107047921.
* D-Fructose 1-phosphate <=> Glycerone phosphate. D-Fructose 1-phosphate <=> Glycerone phosphate + D-Glyceraldehyde (R02568, EC 4.1.2.13). Catalysed by fructose-bisphosphate aldolase, class I: Ald1.
* alpha-D-Glucose <=> beta-D-Glucose (R01602, EC 5.1.3.3). Catalysed by aldose 1-epimerase: 107036771, 107039851, 107040417.
* D-Glucono-1,5-lactone <=> D-Gluconic acid. D-Glucono-1,5-lactone + H2O <=> D-Gluconic acid (R01519, EC 3.1.1.17). Catalysed by gluconolactonase: 107036556, 107040552, 107040553.
* beta-D-Glucose <=> beta-D-Glucose 6-phosphate. ATP + beta-D-Glucose <=> ADP + beta-D-Glucose 6-phosphate (R01600, EC 2.7.1.1). Catalysed by hexokinase: 107037358, Hex-A (107043924).
* beta-D-Glucose <=> beta-D-Glucose 6-phosphate. beta-D-Glucose + ADP <=> beta-D-Glucose 6-phosphate + AMP (R09086, EC 2.7.1.147). Catalysed by ADP-dependent glucokinase: 107036336.
* alpha-D-Glucose <=> alpha-D-Glucose 6-phosphate. ATP + alpha-D-Glucose <=> ADP + alpha-D-Glucose 6-phosphate (R01786, EC 2.7.1.1). Catalysed by hexokinase: 107037358, Hex-A.
* alpha-D-Glucose <=> alpha-D-Glucose 6-phosphate. alpha-D-Glucose + ADP <=> alpha-D-Glucose 6-phosphate + AMP (R09085, EC 2.7.1.147). Catalysed by ADP-dependent glucokinase: 107036336.
* D-Glucose 1-phosphate <=> alpha-D-Glucose 6-phosphate (R00959, EC 5.4.2.2). Catalysed by phosphoglucomutase: Pgm1 (107040989); phosphoglucomutase / phosphopentomutase: Pgm2a (107048169).
* Butanoyl-CoA <=> Crotonoyl-CoA. Butanoyl-CoA + FAD <=> FADH2 + Crotonoyl-CoA (R01175, EC 1.3.8.1). Catalysed by butyryl-CoA dehydrogenase: Arc42 (107045353).
* myo-Inositol <=> 2,4,6/3,5-Pentahydroxycyclohexanone. myo-Inositol + NAD+ <=> 2,4,6/3,5-Pentahydroxycyclohexanone + NADH + H+ (R01183, EC 1.1.1.18). Catalysed by myo-inositol 2-dehydrogenase / D-chiro-inositol 1-dehydrogenase: 107041645.
* Benzoyl phosphate <=> Benzoate. Benzoyl phosphate + H2O <=> Benzoate + Orthophosphate (R01421, EC 3.6.1.7). Catalysed by acylphosphatase: 107039150, 107041524.
* Pyridoxamine <=> Pyridoxal. Pyridoxamine + H2O + Oxygen <=> Pyridoxal + Ammonia + Hydrogen peroxide (R01710, EC 1.4.3.5). Catalysed by pyridoxamine 5'-phosphate oxidase: 107043815, 107044895.
* Pyridoxine <=> Pyridoxal. Pyridoxine + Oxygen <=> Pyridoxal + Hydrogen peroxide (R01711, EC 1.4.3.5). Catalysed by pyridoxamine 5'-phosphate oxidase: 107043815, 107044895.
* L-Threonine <=> Glycine. L-Threonine <=> Glycine + Acetaldehyde (R00751, EC 4.1.2.48). Catalysed by threonine aldolase: 107037267, 107037268, 107037324.
* (S)-Lactate <=> Pyruvate. (S)-Lactate + NAD+ <=> Pyruvate + NADH + H+ (R00703, EC 1.1.1.27). Catalysed by L-lactate dehydrogenase: 107045267, 107045268, 107048464, 107048465.
* epsilon-Caprolactone <=> 6-Hydroxyhexanoic acid. epsilon-Caprolactone + H2O <=> 6-Hydroxyhexanoic acid (R03751, EC 3.1.1.17). Catalysed by gluconolactonase: 107036556, 107040552, 107040553.
* 6-Hydroxyhexanoic acid <=> Adipate semialdehyde. 6-Hydroxyhexanoic acid + NADP+ <=> Adipate semialdehyde + NADPH + H+ (R05231, EC 1.1.1.2). Catalysed by alcohol dehydrogenase (NADP+): 107036035, 107042989, 107044346.
* 3-Hydroxy-3-(4-methylpent-3-en-1-yl)glutaryl-CoA <=> 7-Methyl-3-oxo-6-octenoyl-CoA. 3-Hydroxy-3-(4-methylpent-3-en-1-yl)glutaryl-CoA <=> 7-Methyl-3-oxo-6-octenoyl-CoA + Acetate (R08090, EC 4.1.3.4). Catalysed by hydroxymethylglutaryl-CoA lyase: Hmgcl (107048786).
* O-Phospho-L-serine <=> 3-Phosphonooxypyruvate. O-Phospho-L-serine + 2-Oxoglutarate <=> 3-Phosphonooxypyruvate + L-Glutamate (R04173, EC 2.6.1.52). Catalysed by phosphoserine aminotransferase: 107046431.
* Chloroacetaldehyde <=> Chloroacetic acid. Chloroacetaldehyde + NAD+ + H2O <=> Chloroacetic acid + NADH + H+ (R05286, EC 1.2.1.3). Catalysed by aldehyde dehydrogenase (NAD+): 107036768, 107036769, Aldh.
* trans-3-Chloro-2-propene-1-ol <=> trans-3-Chloroallyl aldehyde. trans-3-Chloro-2-propene-1-ol + NAD+ <=> trans-3-Chloroallyl aldehyde + NADH + H+ (R05233, EC 1.1.1.1). Catalysed by S-(hydroxymethyl)glutathione dehydrogenase / alcohol dehydrogenase: Fdh.
* trans-3-Chloroallyl aldehyde <=> trans-3-Chloroacrylic acid. trans-3-Chloroallyl aldehyde + H2O <=> trans-3-Chloroacrylic acid + 2 H+ (R05237, EC 1.2.1.3). Catalysed by aldehyde dehydrogenase (NAD+): 107036768, 107036769, Aldh.
* cis-3-Chloro-2-propene-1-ol <=> cis-3-Chloroallyl aldehyde. cis-3-Chloro-2-propene-1-ol + NAD+ <=> cis-3-Chloroallyl aldehyde + NADH + H+ (R05234, EC 1.1.1.1). Catalysed by S-(hydroxymethyl)glutathione dehydrogenase / alcohol dehydrogenase: Fdh.
* cis-3-Chloroallyl aldehyde <=> cis-3-Chloroacrylic acid. cis-3-Chloroallyl aldehyde + H2O <=> cis-3-Chloroacrylic acid + 2 H+ (R05238, EC 1.2.1.3). Catalysed by aldehyde dehydrogenase (NAD+): 107036768, 107036769, Aldh.
* Phenylacetaldehyde <=> Phenylacetic acid. Phenylacetaldehyde + NAD+ + H2O <=> Phenylacetic acid + NADH + H+ (R02536, EC 1.2.1.5). Catalysed by aldehyde dehydrogenase (NAD(P)+): Aldh-III.
* Phenylacetaldehyde <=> Phenylacetic acid. Phenylacetaldehyde + NADP+ + H2O <=> Phenylacetic acid + NADPH + H+ (R02537, EC 1.2.1.5). Catalysed by aldehyde dehydrogenase (NAD(P)+): Aldh-III.
* 1-Hydroxymethylnaphthalene <=> 1-Naphthaldehyde. 1-Hydroxymethylnaphthalene + NAD+ <=> 1-Naphthaldehyde + NADH + H+ (R06917, EC 1.1.1.1). Catalysed by S-(hydroxymethyl)glutathione dehydrogenase / alcohol dehydrogenase: Fdh.
* (2-Naphthyl)methanol <=> 2-Naphthaldehyde. (2-Naphthyl)methanol + NAD+ <=> 2-Naphthaldehyde + NADH + H+ (R06927, EC 1.1.1.1). Catalysed by S-(hydroxymethyl)glutathione dehydrogenase / alcohol dehydrogenase: Fdh.
* L-Fuconate <=> 2-Dehydro-3-deoxy-L-fuconate. L-Fuconate <=> 2-Dehydro-3-deoxy-L-fuconate + H2O (R03688, EC 4.2.1.68). Catalysed by L-fuconate dehydratase: 107045609.
* 1D-chiro-Inositol <=> 1-Keto-D-chiro-inositol. 1D-chiro-Inositol + NAD+ <=> 1-Keto-D-chiro-inositol + NADH + H+ (R09951, EC 1.1.1.369). Catalysed by myo-inositol 2-dehydrogenase / D-chiro-inositol 1-dehydrogenase: 107041645.

Other genes on the map
* Amacr (107038873): alpha-methylacyl-CoA racemase [K01796; EC 5.1.99.4]

Modules complete in this genome
* Pentose phosphate pathway (Pentose phosphate cycle) (M00004)
* Pentose phosphate pathway, oxidative phase, glucose-6P => ribulose-5P (M00006)
* Pentose phosphate pathway, non-oxidative phase, fructose-6P => ribose-5P (M00007)
